Pathway: Metabolic pathways - Pandoraea apista (part 5 of 8)
KEGG pathway papi01100
Organism: Pandoraea apista (Prokaryotes > Bacteria > Betaproteobacteria > Pandoraea)
Derived from the reference map by orthology, which does not show that the pathway is active here.

[Proline metabolism (module M00972, partly present)]
3. (S)-1-Pyrroline-5-carboxylate <=> L-Proline. L-Proline + NAD+ <=> (S)-1-Pyrroline-5-carboxylate + NADH + H+ (R01248, EC 1.5.1.2). Catalysed by pyrroline-5-carboxylate reductase: SG18_03840. Alternatively: Reaction R01251 (SG18_03840), as in step 4 of module M00015.
4. L-Proline <=> (S)-1-Pyrroline-5-carboxylate. Reaction R01253 (putA), as in step 1 of module M00970.

[Methionine degradation (module M00035, partly present)]
1. L-Methionine <=> S-Adenosyl-L-methionine. Orthophosphate + Diphosphate + S-Adenosyl-L-methionine <=> ATP + L-Methionine + H2O (R00177, EC 2.5.1.6). Catalysed by S-adenosylmethionine synthetase: SG18_09945.
2. S-Adenosyl-L-methionine <=> S-Adenosyl-L-homocysteine. S-Adenosyl-L-methionine + DNA cytosine <=> S-Adenosyl-L-homocysteine + 5-Methylcytosine in DNA (R04858, EC 2.1.1.37). Catalysed by DNA (cytosine-5)-methyltransferase 1: SG18_26575.
3. S-Adenosyl-L-homocysteine <=> L-Homocysteine. S-Adenosyl-L-homocysteine + H2O <=> Adenosine + L-Homocysteine (R00192, EC 3.13.2.1). Catalysed by adenosylhomocysteinase: SG18_10210.
4. L-Serine + L-Homocysteine <=> L-Cystathionine. Reaction R01290. No gene is listed for this step.

[Polyamine biosynthesis, arginine => agmatine => putrescine => spermidine (module M00133, partly present)]
1. L-Arginine <=> Agmatine. L-Arginine <=> Agmatine + CO2 (R00566, EC 4.1.1.19). Catalysed by arginine decarboxylase: SG18_24635.
2. Agmatine <=> Putrescine. Agmatine + H2O <=> Putrescine + Urea (R01157, EC 3.5.3.11). Catalysed by agmatinase: SG18_12105.
3. New starting compound: S-Adenosyl-L-methionine <=> S-Adenosylmethioninamine. Reaction R00178. No gene is listed for this step.
4. S-Adenosylmethioninamine + Putrescine <=> Spermidine. S-Adenosylmethioninamine + Putrescine <=> 5'-Methylthioadenosine + Spermidine (R01920, EC 2.5.1.16). Catalysed by spermidine synthase: SG18_25305.

[C1-unit interconversion, prokaryotes (module M00140, partly present)]
1. Tetrahydrofolate <=> 5,10-Methylenetetrahydrofolate. Reaction R00945 (glyA), as in step 6 of module M00532.
2. 5,10-Methylenetetrahydrofolate <=> 5,10-Methenyltetrahydrofolate. 5,10-Methylenetetrahydrofolate + NADP+ <=> 5,10-Methenyltetrahydrofolate + NADPH (R01220, EC 1.5.1.5). Catalysed by methylenetetrahydrofolate dehydrogenase (NADP+) / methenyltetrahydrofolate cyclohydrolase: SG18_17435.
3. 5,10-Methenyltetrahydrofolate <=> 10-Formyltetrahydrofolate. 5,10-Methenyltetrahydrofolate + H2O <=> 10-Formyltetrahydrofolate + H+ (R01655, EC 3.5.4.9). Catalysed by methylenetetrahydrofolate dehydrogenase (NADP+) / methenyltetrahydrofolate cyclohydrolase: SG18_17435.
4. 10-Formyltetrahydrofolate <=> Tetrahydrofolate. Reaction R00943. No gene is listed for this step.

[Assimilatory sulfate reduction, sulfate => H2S (module M00176, partly present)]
1. Sulfate <=> Adenylyl sulfate. ATP + Sulfate <=> Diphosphate + Adenylyl sulfate (R00529, EC 2.7.7.4). Catalysed by sulfate adenylyltransferase subunit 1: SG18_14930; sulfate adenylyltransferase subunit 2: SG18_14925.
2. Adenylyl sulfate <=> 3'-Phosphoadenylyl sulfate. Reaction R00509. No gene is listed for this step.
3. 3'-Phosphoadenylyl sulfate <=> Sulfite. Thioredoxin + 3'-Phosphoadenylyl sulfate <=> Thioredoxin disulfide + Sulfite + Adenosine 3',5'-bisphosphate (R02021, EC 1.8.4.8). Catalysed by phosphoadenosine phosphosulfate reductase: SG18_14920.
4. Sulfite <=> Hydrogen sulfide. Hydrogen sulfide + 3 NADP+ + 3 H2O <=> Sulfite + 3 NADPH + 3 H+ (R00858, EC 1.8.1.2). Catalysed by sulfite reductase (NADPH) flavoprotein alpha-component: SG18_21440, SG18_22490; sulfite reductase (NADPH) hemoprotein beta-component: SG18_22495, SG18_22570.

[Isoleucine biosynthesis, pyruvate => 2-oxobutanoate (module M00535, partly present)]
1. Pyruvate <=> (R)-2-Methylmalate. Reaction R07399. No gene is listed for this step.
2. (R)-2-Methylmalate <=> 2-Methylmaleate. (R)-2-Methylmalate <=> 2-Methylmaleate + H2O (R03896, EC 4.2.1.35). Catalysed by 3-isopropylmalate/(R)-2-methylmalate dehydratase large subunit: SG18_00865, SG18_16945, SG18_24015; 3-isopropylmalate/(R)-2-methylmalate dehydratase small subunit: SG18_16955, SG18_24010.
3. 2-Methylmaleate <=> D-erythro-3-Methylmalate. 2-Methylmaleate + H2O <=> D-erythro-3-Methylmalate (R03898, EC 4.2.1.35). Catalysed by 3-isopropylmalate/(R)-2-methylmalate dehydratase large subunit: SG18_00865, SG18_16945, SG18_24015; 3-isopropylmalate/(R)-2-methylmalate dehydratase small subunit: SG18_16955, SG18_24010.
4. D-erythro-3-Methylmalate <=> 2-Oxobutanoate. 2-Oxobutanoate + CO2 + NADH + H+ <=> D-erythro-3-Methylmalate + NAD+ (R00994, EC 1.1.1.85). Catalysed by 3-isopropylmalate dehydrogenase: SG18_16960.

[Und-P-alpha-L-Ara4N biosynthesis, UDP-Glc => UDP-L-Ara4FN => Und-P-alpha-L-Ara4N (module M00761, partly present)]
1. UDP-glucose <=> UDP-glucuronate. UDP-glucose + H2O + 2 NAD+ <=> UDP-glucuronate + 2 NADH + 2 H+ (R00286, EC 1.1.1.22). Catalysed by UDPglucose 6-dehydrogenase: SG18_15130.
2. UDP-glucuronate <=> UDP-L-Ara4O. Reaction R07658. No gene is listed for this step.
3. UDP-L-Ara4O <=> UDP-L-Ara4N. Reaction R07659. No gene is listed for this step.
4. UDP-L-Ara4N <=> UDP-L-Ara4FN. Reaction R07660. No gene is listed for this step.
5. UDP-L-Ara4FN <=> Undecaprenyl phosphate alpha-L-Ara4FN. UDP-L-Ara4FN + di-trans,poly-cis-Undecaprenyl phosphate <=> Undecaprenyl phosphate alpha-L-Ara4FN + UDP (R07661, EC 2.4.2.53). Catalysed by undecaprenyl-phosphate 4-deoxy-4-formamido-L-arabinose transferase: SG18_18650.
6. Undecaprenyl phosphate alpha-L-Ara4FN <=> Undecaprenyl phosphate alpha-L-Ara4N. Undecaprenyl phosphate alpha-L-Ara4FN + H2O <=> Undecaprenyl phosphate alpha-L-Ara4N + Formate (R07662, EC 3.5.1.-). Catalysed by undecaprenyl phosphate-alpha-L-ara4FN deformylase: SG18_18635.

[Thiamine salvage pathway, HMP/HET => TMP (module M00899, partly present)]
1. 5-(2-Hydroxyethyl)-4-methylthiazole <=> 4-Methyl-5-(2-phosphooxyethyl)thiazole. Reaction R04448. No gene is listed for this step.
2. New starting compound: 4-Amino-5-hydroxymethyl-2-methylpyrimidine <=> 4-Amino-2-methyl-5-(phosphooxymethyl)pyrimidine. ATP + 4-Amino-5-hydroxymethyl-2-methylpyrimidine <=> ADP + 4-Amino-2-methyl-5-(phosphooxymethyl)pyrimidine (R03471, EC 2.7.1.49). Catalysed by hydroxymethylpyrimidine/phosphomethylpyrimidine kinase: SG18_05325, SG18_18805.
3. 4-Amino-2-methyl-5-(phosphooxymethyl)pyrimidine <=> 4-Amino-5-hydroxymethyl-2-methylpyrimidine diphosphate. Reaction R04509 (SG18_05325, SG18_18805), as in step 7 of module M00895.
4. 4-Amino-5-hydroxymethyl-2-methylpyrimidine diphosphate + 4-Methyl-5-(2-phosphooxyethyl)thiazole <=> Thiamin monophosphate. 4-Amino-5-hydroxymethyl-2-methylpyrimidine diphosphate + 4-Methyl-5-(2-phosphooxyethyl)thiazole <=> Diphosphate + Thiamin monophosphate (R03223, EC 2.5.1.3). Catalysed by thiamine-phosphate pyrophosphorylase: SG18_06985.

[GDP-DDmanHep biosynthesis, sedoheptulose-7P => GDP-DDmanHep (module M01028, partly present)]
1. Sedoheptulose 7-phosphate <=> D-glycero-alpha-D-manno-Heptose 7-phosphate (R09769, EC 5.3.1.28). Catalysed by D-sedoheptulose 7-phosphate isomerase: SG18_07835, SG18_07865, SG18_07980.
2. D-glycero-alpha-D-manno-Heptose 7-phosphate <=> D-glycero-alpha-D-manno-Heptose 1,7-bisphosphate. D-glycero-alpha-D-manno-Heptose 7-phosphate + ATP <=> D-glycero-alpha-D-manno-Heptose 1,7-bisphosphate + ADP (R09770, EC 2.7.1.168). Catalysed by D-glycero-alpha-D-manno-heptose-7-phosphate kinase: SG18_07840.
3. D-glycero-alpha-D-manno-Heptose 1,7-bisphosphate <=> D-glycero-alpha-D-manno-Heptose 1-phosphate. D-glycero-alpha-D-manno-Heptose 1,7-bisphosphate + H2O <=> D-glycero-alpha-D-manno-Heptose 1-phosphate + Orthophosphate (R09771, EC 3.1.3.83). Catalysed by D-glycero-D-manno-heptose 1,7-bisphosphate phosphatase: SG18_05575.
4. D-glycero-alpha-D-manno-Heptose 1-phosphate <=> GDP-D-glycero-alpha-D-manno-heptose. Reaction R09772. No gene is listed for this step.

[Dimethylsulfoniopropionate (DMSP) degradation, demethylation pathway, DMSP => methanethiol (module M00990, partly present)]
1. S,S-Dimethyl-beta-propiothetin <=> 3-(Methylthio)propanoate. Reaction R10333. No gene is listed for this step.
2. 3-(Methylthio)propanoate <=> 3-(Methylthio)propanoyl-CoA. ATP + 3-(Methylthio)propanoate + CoA <=> AMP + Diphosphate + 3-(Methylthio)propanoyl-CoA (R10820, EC 6.2.1.44). Catalysed by 3-(methylthio)propionyl---CoA ligase: SG18_21540.
3. 3-(Methylthio)propanoyl-CoA <=> 3-(Methylthio)acryloyl-CoA. 3-(Methylthio)propanoyl-CoA + Acceptor <=> 3-(Methylthio)acryloyl-CoA + Reduced acceptor (R11130, EC 1.3.99.41). Catalysed by 3-(methylsulfanyl)propanoyl-CoA dehydrogenase: SG18_12965, SG18_24790.
4. 3-(Methylthio)acryloyl-CoA <=> Methanethiol + Acetaldehyde. 3-(Methylthio)acryloyl-CoA + 2 H2O <=> Acetaldehyde + Methanethiol + CoA + CO2 (R10936, EC 4.2.1.155). Catalysed by (methylthio)acryloyl-CoA hydratase: SG18_20730.

[C10-C20 isoprenoid biosynthesis, bacteria (module M00364, partly present)]
1. Dimethylallyl diphosphate + Isopentenyl diphosphate <=> Geranyl diphosphate. Dimethylallyl diphosphate + Isopentenyl diphosphate <=> Diphosphate + Geranyl diphosphate (R01658, EC 2.5.1.1). Catalysed by farnesyl diphosphate synthase: SG18_23855.
2. Geranyl diphosphate + Isopentenyl diphosphate <=> trans,trans-Farnesyl diphosphate. Geranyl diphosphate + Isopentenyl diphosphate <=> Diphosphate + trans,trans-Farnesyl diphosphate (R02003, EC 2.5.1.10). Catalysed by farnesyl diphosphate synthase: SG18_23855.
3. trans,trans-Farnesyl diphosphate + Isopentenyl diphosphate <=> Geranylgeranyl diphosphate. Reaction R02061. No gene is listed for this step.

[Galactose degradation, Leloir pathway, galactose => alpha-D-glucose-1P (module M00632, partly present)]
1. D-Galactose <=> alpha-D-Galactose (R10619, EC 5.1.3.3). Catalysed by aldose 1-epimerase: SG18_05900.
2. alpha-D-Galactose <=> alpha-D-Galactose 1-phosphate. Reaction R01092. No gene is listed for this step.
3. alpha-D-Galactose 1-phosphate + UDP-glucose <=> UDP-alpha-D-galactose + D-Glucose 1-phosphate. Reaction R00955. No gene is listed for this step.
4. UDP-alpha-D-galactose <=> UDP-glucose. UDP-glucose <=> UDP-alpha-D-galactose (R00291, EC 5.1.3.2). Catalysed by UDP-glucose 4-epimerase: SG18_07855, SG18_26765.

[Further reactions]
* (25R)-3alpha,7alpha,12alpha-Trihydroxy-5beta-cholestan-26-oyl-CoA <=> (25S)-3alpha,7alpha,12alpha-Trihydroxy-5beta-cholestan-26-oyl-CoA (R08734, EC 5.1.99.4). Catalysed by alpha-methylacyl-CoA racemase: SG18_16205.
* (25R)-3alpha,7alpha-Dihydroxy-5beta-cholestanoyl-CoA <=> (25S)-3alpha,7alpha-Dihydroxy-5beta-cholestanoyl-CoA (R08739, EC 5.1.99.4). Catalysed by alpha-methylacyl-CoA racemase: SG18_16205.
* 3-Oxopropanoate <=> 3-Hydroxypropanoate. 3-Hydroxypropanoate + NADP+ <=> 3-Oxopropanoate + NADPH + H+ (R09289, EC 1.1.1.-). Catalysed by 3-hydroxypropanoate dehydrogenase: SG18_16395.
* 3-Hydroxypropionyl-CoA <=> Propenoyl-CoA. 3-Hydroxypropionyl-CoA <=> Propenoyl-CoA + H2O (R03045, EC 4.2.1.17). Catalysed by enoyl-CoA hydratase: SG18_06190.
* 3-Oxo-OPC8-CoA <=> OPC6-CoA. OPC6-CoA + Acetyl-CoA <=> CoA + 3-Oxo-OPC8-CoA (R07891, EC 2.3.1.16). Catalysed by acetyl-CoA acyltransferase: SG18_12975.
* 3-Oxo-OPC6-CoA <=> OPC4-CoA. OPC4-CoA + Acetyl-CoA <=> CoA + 3-Oxo-OPC6-CoA (R07895, EC 2.3.1.16). Catalysed by acetyl-CoA acyltransferase: SG18_12975.
* 3-Oxo-OPC4-CoA <=> (+)-7-Isojasmonic acid CoA. (+)-7-Isojasmonic acid CoA + Acetyl-CoA <=> CoA + 3-Oxo-OPC4-CoA (R07899, EC 2.3.1.16). Catalysed by acetyl-CoA acyltransferase: SG18_12975.
* Acetoacetyl-CoA <=> (R)-3-Hydroxybutanoyl-CoA. (R)-3-Hydroxybutanoyl-CoA + NADP+ <=> Acetoacetyl-CoA + NADPH + H+ (R01977, EC 1.1.1.36). Catalysed by acetoacetyl-CoA reductase: SG18_20890, SG18_22290.
* 2-Oxoglutarate <=> L-Glutamate. L-Glutamate + NADP+ + H2O <=> 2-Oxoglutarate + Ammonia + NADPH + H+ (R00248, EC 1.4.1.13, 1.4.1.3, 1.4.1.4). Catalysed by glutamate dehydrogenase (NAD(P)+): SG18_13000; glutamate dehydrogenase (NADP+): SG18_09140; glutamate synthase (NADPH) large chain: SG18_07040; glutamate synthase (NADPH) small chain: gltD (SG18_07035).
* D-Erythrose 4-phosphate + Glycerone phosphate <=> Sedoheptulose 1,7-bisphosphate. Sedoheptulose 1,7-bisphosphate <=> Glycerone phosphate + D-Erythrose 4-phosphate (R01829, EC 4.1.2.13). Catalysed by fructose-bisphosphate aldolase, class II: SG18_01970.
* 5'-Methylthioadenosine <=> 5-Methylthio-D-ribose. 5'-Methylthioadenosine + H2O <=> Adenine + 5-Methylthio-D-ribose (R01401, EC 3.2.2.9). Catalysed by adenosylhomocysteine nucleosidase: SG18_13160.
* 5'-Methylthioadenosine <=> S-Methyl-5-thio-D-ribose 1-phosphate. 5'-Methylthioadenosine + Orthophosphate <=> Adenine + S-Methyl-5-thio-D-ribose 1-phosphate (R01402, EC 2.4.2.28). Catalysed by purine-nucleoside/S-methyl-5'-thioadenosine phosphorylase / adenosine deaminase: SG18_22305.
* 4-Methylthio-2-oxobutanoic acid <=> L-Methionine. 4-Methylthio-2-oxobutanoic acid + L-Glutamate <=> L-Methionine + 2-Oxoglutarate (R07396, EC 2.6.1.57). Catalysed by aromatic-amino-acid transaminase: SG18_07370, SG18_12285, SG18_16420.
* Uroporphyrinogen III <=> Precorrin 2. 2 S-Adenosyl-L-methionine + Uroporphyrinogen III <=> 2 S-Adenosyl-L-homocysteine + Precorrin 2 (R03194, EC 2.1.1.107). Catalysed by uroporphyrin-III C-methyltransferase: SG18_02535, SG18_26280; uroporphyrin-III C-methyltransferase: SG18_24600.
* Sirohydrochlorin <=> Cobalt-sirohydrochlorin. Sirohydrochlorin + Cobalt ion <=> Cobalt-sirohydrochlorin + 2 H+ (R05807, EC 4.99.1.3). Catalysed by sirohydrochlorin cobaltochelatase: SG18_14940.
* Geranylgeranyl diphosphate <=> Prephytoene diphosphate. 2 Geranylgeranyl diphosphate <=> Diphosphate + Prephytoene diphosphate (R02065, EC 2.5.1.32). Catalysed by 15-cis-phytoene synthase: SG18_22175.
* Prephytoene diphosphate <=> 15-cis-Phytoene. Prephytoene diphosphate <=> Diphosphate + 15-cis-Phytoene (R04218, EC 2.5.1.32). Catalysed by 15-cis-phytoene synthase: SG18_22175.
* trans-Anhydromevalonate 5-phosphate <=> Isopentenyl phosphate. trans-Anhydromevalonate 5-phosphate <=> Isopentenyl phosphate + CO2 (R12895, EC 4.1.1.126). Catalysed by flavin prenyltransferase: SG18_06440.
* Phosphoenolpyruvate <=> Pyruvate. ATP + Pyruvate <=> ADP + Phosphoenolpyruvate (R00200, EC 2.7.1.40). Catalysed by pyruvate kinase: SG18_01975.
* 5-Methylphenazine-1-carboxylate <=> Pyocyanine. 5-Methylphenazine-1-carboxylate + NADH + Oxygen <=> Pyocyanine + NAD+ + CO2 + H2O (R11346, EC 1.14.13.218). Catalysed by 5-methylphenazine-1-carboxylate 1-monooxygenase: SG18_13925.
* 5-Oxopentanoate <=> Glutarate. 5-Oxopentanoate + NAD+ + H2O <=> Glutarate + NADH + H+ (R02401, EC 1.2.1.20). Catalysed by succinate-semialdehyde dehydrogenase / glutarate-semialdehyde dehydrogenase: gabD (SG18_01475), gabD (SG18_14415), SG18_17035.
* Glutarate <=> Glutaryl-CoA. Glutarate + Succinyl-CoA <=> Glutaryl-CoA + Succinate (R13035, EC 2.8.3.-). Catalysed by glutaryl-CoA transferase: SG18_23980.
* Glutaryl-CoA <=> Crotonoyl-CoA. Glutaryl-CoA + Electron-transferring flavoprotein <=> Crotonoyl-CoA + Reduced electron-transferring flavoprotein + CO2 (R02488, EC 1.3.8.6). Catalysed by glutaryl-CoA dehydrogenase: SG18_01795.
* D-Lysine <=> 6-Amino-2-oxohexanoate (R13034). Catalysed by D-lysine oxidase: SG18_09340.
* Delta1-Piperideine-2-carboxylate <=> L-Pipecolate. L-Pipecolate + NADP+ <=> Delta1-Piperideine-2-carboxylate + NADPH + H+ (R02203, EC 1.5.1.1). Catalysed by 1-piperideine-2-carboxylate/1-pyrroline-2-carboxylate reductase [NAD(P)H]: SG18_08825.
* L-2-Aminoadipate 6-semialdehyde <=> L-2-Aminoadipate (R13037). Catalysed by L-aminoadipate-semialdehyde dehydrogenase: SG18_11875.
* L-2-Aminoadipate <=> 2-Oxoadipate. L-2-Aminoadipate + 2-Oxoglutarate <=> 2-Oxoadipate + L-Glutamate (R01939, EC 2.6.1.39). Catalysed by 2-aminoadipate transaminase: SG18_11870, SG18_16310, SG18_24240.
* Hydrogenobyrinate a,c diamide <=> Cob(II)yrinate a,c diamide. Hydrogenobyrinate a,c diamide + Cobalt ion + ATP + H2O <=> Cob(II)yrinate a,c diamide + Orthophosphate + ADP + H+ (R05227, EC 6.6.1.2). Catalysed by cobaltochelatase CobS: SG18_12460; cobaltochelatase CobT: SG18_12465.
* D-Glycerate <=> 2-Phospho-D-glycerate. D-Glycerate + ATP <=> 2-Phospho-D-glycerate + ADP (R08572, EC 2.7.1.165). Catalysed by glycerate 2-kinase: SG18_23630.
* Uridine <=> alpha-D-Ribose 1-phosphate. Uridine + Orthophosphate <=> Uracil + alpha-D-Ribose 1-phosphate (R01876, EC 2.4.2.2). Catalysed by purine/pyrimidine-nucleoside phosphorylase: SG18_03520.
* Demethylmenaquinol <=> Menaquinol. Demethylmenaquinol + S-Adenosyl-L-methionine <=> Menaquinol + S-Adenosyl-L-homocysteine (R09736, EC 2.1.1.163). Catalysed by demethylmenaquinone methyltransferase / 2-methoxy-6-polyprenyl-1,4-benzoquinol methylase: SG18_12905.
* p-Tolualdehyde <=> Toluate. p-Tolualdehyde + NADP+ + H2O <=> Toluate + NADPH + H+ (R05289, EC 1.2.1.28). Catalysed by benzaldehyde dehydrogenase (NAD): SG18_10060.
* 2-Methylbenzaldehyde <=> o-Toluate. 2-Methylbenzaldehyde + NADP+ + H2O <=> o-Toluate + NADPH + H+ (R05663, EC 1.2.1.28). Catalysed by benzaldehyde dehydrogenase (NAD): SG18_10060.
* 3-Methylbenzaldehyde <=> m-Methylbenzoate. 3-Methylbenzaldehyde + NADP+ + H2O <=> m-Methylbenzoate + NADPH + H+ (R05664, EC 1.2.1.28). Catalysed by benzaldehyde dehydrogenase (NAD): SG18_10060.
* 3,4-Dihydroxy-L-phenylalanine <=> 4,5-seco-Dopa. 3,4-Dihydroxy-L-phenylalanine + Oxygen <=> 4,5-seco-Dopa (R08836, EC 1.13.11.-). Catalysed by 4,5-DOPA dioxygenase extradiol: SG18_04375.
* Coproporphyrinogen III <=> Coproporphyrin III. Coproporphyrinogen III + 3 Oxygen <=> Coproporphyrin III + 3 Hydrogen peroxide (R04178, EC 1.3.3.15). Catalysed by protoporphyrinogen/coproporphyrinogen III oxidase: SG18_07645.
* Pyruvate <=> L-Alanine. L-Alanine + 2-Oxoglutarate <=> Pyruvate + L-Glutamate (R00258, EC 2.6.1.2). Catalysed by alanine-synthesizing transaminase: SG18_18675.
* N-Acetyl-L-citrulline <=> L-Citrulline. N-Acetyl-L-citrulline + H2O <=> Acetate + L-Citrulline (R09107, EC 3.5.1.16). Catalysed by acetylornithine deacetylase: SG18_20915, SG18_22230.
* Anthraniloyl-CoA <=> 2-Methylquinolin-4-ol. Anthraniloyl-CoA + 2 Malonyl-CoA <=> 2-Methylquinolin-4-ol + 3 CO2 + 3 CoA (R12049, EC 2.3.1.-). Catalysed by acyl carrier protein: SG18_04205.
* Indoleglycerol phosphate <=> Indole. Indoleglycerol phosphate <=> Indole + D-Glyceraldehyde 3-phosphate (R02340, EC 4.2.1.20). Catalysed by tryptophan synthase alpha chain: SG18_16995; tryptophan synthase beta chain: SG18_16985.
* D-4'-Phosphopantothenate <=> (R)-4'-Phosphopantothenoyl-L-cysteine. CTP + D-4'-Phosphopantothenate + L-Cysteine <=> CMP + Diphosphate + (R)-4'-Phosphopantothenoyl-L-cysteine (R04231, EC 6.3.2.5). Catalysed by phosphopantothenoylcysteine decarboxylase / phosphopantothenate---cysteine ligase: SG18_03325.
* (R)-4'-Phosphopantothenoyl-L-cysteine <=> Pantetheine 4'-phosphate. (R)-4'-Phosphopantothenoyl-L-cysteine <=> Pantetheine 4'-phosphate + CO2 (R03269, EC 4.1.1.36). Catalysed by phosphopantothenoylcysteine decarboxylase / phosphopantothenate---cysteine ligase: SG18_03325.
* Pantetheine 4'-phosphate <=> Dephospho-CoA. ATP + Pantetheine 4'-phosphate <=> Diphosphate + Dephospho-CoA (R03035, EC 2.7.7.3). Catalysed by pantetheine-phosphate adenylyltransferase: SG18_11545.
* Acetyl phosphate <=> Acetyl-CoA. Acetyl-CoA + Orthophosphate <=> CoA + Acetyl phosphate (R00230, EC 2.3.1.8). Catalysed by phosphate acetyltransferase: SG18_12475.
* Acetate <=> Acetyl-CoA. ATP + Acetate + CoA <=> AMP + Diphosphate + Acetyl-CoA (R00235, EC 6.2.1.1). Catalysed by acetyl-CoA synthetase: SG18_13465, SG18_15225, SG18_22545, SG18_23210.
* 5,10-Methylenetetrahydrofolate <=> 5-Methyltetrahydrofolate. 5-Methyltetrahydrofolate + NAD+ <=> 5,10-Methylenetetrahydrofolate + NADH + H+ (R07168, EC 1.5.1.54). Catalysed by methylenetetrahydrofolate reductase (NADH): SG18_10225.
* 2-Dehydro-3-deoxy-D-gluconate <=> 2-Dehydro-3-deoxy-6-phospho-D-gluconate. ATP + 2-Dehydro-3-deoxy-D-gluconate <=> ADP + 2-Dehydro-3-deoxy-6-phospho-D-gluconate (R01541, EC 2.7.1.45). Catalysed by 2-dehydro-3-deoxygluconokinase: SG18_22275.
* O-Phospho-L-serine <=> N-[(2S)-2-Amino-2-carboxyethyl]-L-glutamate. O-Phospho-L-serine + L-Glutamate <=> N-[(2S)-2-Amino-2-carboxyethyl]-L-glutamate + Orthophosphate (R11705, EC 2.5.1.140). Catalysed by N-(2-amino-2-carboxyethyl)-L-glutamate synthase: SG18_11365.
* Phosphoenolpyruvate <=> 3-Phosphonopyruvate (R00661, EC 5.4.2.9). Catalysed by phosphoenolpyruvate phosphomutase: SG18_00140.
* 3-Phosphonopyruvate <=> Phosphonoacetaldehyde. 3-Phosphonopyruvate <=> Phosphonoacetaldehyde + CO2 (R04053, EC 4.1.1.82). Catalysed by phosphonopyruvate decarboxylase: SG18_00145.
* Thiamin monophosphate <=> Thiamine. Thiamin monophosphate + H2O <=> Thiamine + Orthophosphate (R02135, EC 3.1.3.100). Catalysed by ribosome biogenesis GTPase / thiamine phosphate phosphatase: SG18_16105.
* 2-trans,6-trans-Farnesal <=> Farnesoic acid. 2-trans,6-trans-Farnesal + NAD+ + H2O <=> Farnesoic acid + NADH + H+ (R08146, EC 1.2.1.3). Catalysed by aldehyde dehydrogenase (NAD+): SG18_01035, SG18_19275, SG18_24570.
* 3-Ureidopropionate <=> beta-Alanine. 3-Ureidopropionate + H2O <=> beta-Alanine + CO2 + Ammonia (R00905, EC 3.5.1.6). Catalysed by beta-ureidopropionase / N-carbamoyl-L-amino-acid hydrolase: SG18_09605, SG18_12585, SG18_15930.
* (R)-3-Ureidoisobutyrate <=> (R)-3-Amino-2-methylpropanoate. (R)-3-Ureidoisobutyrate + H2O <=> (R)-3-Amino-2-methylpropanoate + CO2 + Ammonia (R04666, EC 3.5.1.6). Catalysed by beta-ureidopropionase / N-carbamoyl-L-amino-acid hydrolase: SG18_09605, SG18_12585, SG18_15930.
* Naphthalene <=> cis-1,2-Dihydronaphthalene-1,2-diol. Naphthalene + Oxygen + NADH + H+ <=> cis-1,2-Dihydronaphthalene-1,2-diol + NAD+ (R02968, EC 1.14.12.12). Catalysed by naphthalene 1,2-dioxygenase ferredoxin component: SG18_03360; naphthalene 1,2-dioxygenase ferredoxin reductase component: SG18_03375.
* 2,5-Dihydroxypyridine <=> N-Formylmaleamic acid. 2,5-Dihydroxypyridine + Oxygen <=> N-Formylmaleamic acid (R09125, EC 1.13.11.9). Catalysed by 2,5-dihydroxypyridine 5,6-dioxygenase: SG18_01755.
* Maleic acid <=> Fumarate (R01087, EC 5.2.1.1). Catalysed by maleate isomerase: SG18_23385.
* L-Threonine <=> 2-Oxobutanoate. L-Threonine <=> 2-Oxobutanoate + Ammonia (R00996, EC 4.3.1.19). Catalysed by threonine dehydratase: SG18_12860, SG18_22240.
* S-Adenosyl-L-homocysteine <=> S-Ribosyl-L-homocysteine. S-Adenosyl-L-homocysteine + H2O <=> S-Ribosyl-L-homocysteine + Adenine (R00194, EC 3.2.2.9). Catalysed by adenosylhomocysteine nucleosidase: SG18_13160.
* 7,8-Dihydroneopterin 3'-triphosphate <=> 6-Pyruvoyltetrahydropterin. 7,8-Dihydroneopterin 3'-triphosphate <=> 6-Pyruvoyltetrahydropterin + Triphosphate (R04286, EC 4.2.3.12). Catalysed by 6-pyruvoyltetrahydropterin/6-carboxytetrahydropterin synthase: SG18_09815, SG18_10700.
* L-Serine <=> O-Acetyl-L-serine. L-Serine + Acetyl-CoA <=> O-Acetyl-L-serine + CoA (R00586, EC 2.3.1.30). Catalysed by serine O-acetyltransferase: SG18_17100, SG18_20315.
* Ammonia <=> L-Glutamine. ATP + L-Glutamate + Ammonia <=> ADP + Orthophosphate + L-Glutamine (R00253, EC 6.3.1.2). Catalysed by glutamine synthetase: glnA (SG18_17775).
* (2R)-3-Sulfolactate <=> 3-Sulfopyruvate. (2R)-3-Sulfolactate + NAD+ <=> 3-Sulfopyruvate + NADH + H+ (R07136, EC 1.1.1.37). Catalysed by malate dehydrogenase: SG18_16905.
* 3-Oxopropanoate <=> Acetyl-CoA. 3-Oxopropanoate + CoA + NAD+ <=> Acetyl-CoA + CO2 + NADH + H+ (R00705, EC 1.2.1.18, 1.2.1.27). Catalysed by malonate-semialdehyde dehydrogenase (acetylating) / methylmalonate-semialdehyde dehydrogenase: SG18_04630, SG18_12565.
* 3-Oxopropanoate <=> Acetyl-CoA. 3-Oxopropanoate + CoA + NADP+ <=> Acetyl-CoA + CO2 + NADPH + H+ (R00706, EC 1.2.1.18). Catalysed by malonate-semialdehyde dehydrogenase (acetylating) / methylmalonate-semialdehyde dehydrogenase: SG18_04630, SG18_12565.
* Dephospho-CoA <=> CoA. ATP + Dephospho-CoA <=> ADP + CoA (R00130, EC 2.7.1.24). Catalysed by dephospho-CoA kinase: SG18_06010.
* 3,4-Dihydroxyphenylacetate <=> 2-Hydroxy-5-carboxymethylmuconate semialdehyde. 3,4-Dihydroxyphenylacetate + Oxygen <=> 2-Hydroxy-5-carboxymethylmuconate semialdehyde (R03303, EC 1.13.11.15). Catalysed by 3,4-dihydroxyphenylacetate 2,3-dioxygenase: SG18_07390.
* 2,3-Dihydroxy-p-cumate <=> 2-Hydroxy-3-carboxy-6-oxo-7-methylocta-2,4-dienoate. 2,3-Dihydroxy-p-cumate + Oxygen <=> 2-Hydroxy-3-carboxy-6-oxo-7-methylocta-2,4-dienoate (R05248, EC 1.13.11.-). Catalysed by 2,3-dihydroxy-p-cumate/2,3-dihydroxybenzoate 3,4-dioxygenase: SG18_11920.
* 2-Hydroxy-3-carboxy-6-oxo-7-methylocta-2,4-dienoate <=> 2-Hydroxy-6-oxo-7-methylocta-2,4-dienoate. 2-Hydroxy-3-carboxy-6-oxo-7-methylocta-2,4-dienoate <=> 2-Hydroxy-6-oxo-7-methylocta-2,4-dienoate + CO2 (R05377, EC 4.1.1.-). Catalysed by HCOMODA/2-hydroxy-3-carboxy-muconic semialdehyde decarboxylase: SG18_11925.
* Acetoacetate <=> (R)-3-Hydroxybutanoate. (R)-3-Hydroxybutanoate + NAD+ <=> Acetoacetate + NADH + H+ (R01361, EC 1.1.1.30). Catalysed by 3-hydroxybutyrate dehydrogenase: SG18_06490, SG18_22780.
* (Z)-3-Ureidoacrylate peracid <=> (Z)-3-Peroxyaminoacrylate. (Z)-3-Ureidoacrylate peracid + H2O <=> (Z)-3-Peroxyaminoacrylate + Carbamate (R09947, EC 3.5.1.110). Catalysed by ureidoacrylate peracid hydrolase: SG18_23995.
* L-Serine <=> Pyruvate. L-Serine <=> Pyruvate + Ammonia (R00220, EC 4.3.1.17, 4.3.1.19). Catalysed by L-serine dehydratase: SG18_08110; threonine dehydratase: SG18_12860, SG18_22240.
* 3-Aminopropanal <=> beta-Alanine. 3-Aminopropanal + NAD+ + H2O <=> beta-Alanine + NADH + H+ (R00904, EC 1.2.1.3). Catalysed by aldehyde dehydrogenase (NAD+): SG18_01035, SG18_19275, SG18_24570.
* 8-Amino-7-(carboxyamino)nonanoate <=> Dethiobiotin. 8-Amino-7-(carboxyamino)nonanoate + ATP <=> Dethiobiotin + ADP + Orthophosphate (R12934, EC 6.3.3.3). Catalysed by dethiobiotin synthetase: SG18_25800.
* CDP-4-dehydro-6-deoxy-D-glucose <=> CDP-4-dehydro-3,6-dideoxy-D-glucose. CDP-4-dehydro-3,6-dideoxy-D-glucose + NAD+ + H2O <=> CDP-4-dehydro-6-deoxy-D-glucose + NADH + H+ (R03391, EC 1.17.1.1). Catalysed by CDP-4-dehydro-6-deoxyglucose reductase, E3: SG18_03205, SG18_20210.
* CDP-4-dehydro-6-deoxy-D-glucose <=> CDP-4-dehydro-3,6-dideoxy-D-glucose. CDP-4-dehydro-3,6-dideoxy-D-glucose + NADP+ + H2O <=> CDP-4-dehydro-6-deoxy-D-glucose + NADPH + H+ (R03392, EC 1.17.1.1). Catalysed by CDP-4-dehydro-6-deoxyglucose reductase, E3: SG18_03205, SG18_20210.
* L-Histidine <=> Hercynine. L-Histidine + 3 S-Adenosyl-L-methionine + H+ <=> Hercynine + 3 S-Adenosyl-L-homocysteine (R01169, EC 2.1.1.44). Catalysed by L-histidine Nalpha-methyltransferase: SG18_03945.
* 1D-myo-Inositol 3-phosphate <=> myo-Inositol. 1D-myo-Inositol 3-phosphate + H2O <=> myo-Inositol + Orthophosphate (R01187, EC 3.1.3.25). Catalysed by myo-inositol-1(or 4)-monophosphatase: SG18_17090.
* N4-Acetylaminobutanal <=> 4-Acetamidobutanoate. N4-Acetylaminobutanal + NAD+ + H2O <=> 4-Acetamidobutanoate + NADH + H+ (R05050, EC 1.2.1.3). Catalysed by aldehyde dehydrogenase (NAD+): SG18_01035, SG18_19275, SG18_24570.
* (S)-Malate <=> Pyruvate + CO2. (S)-Malate + NADP+ <=> Pyruvate + CO2 + NADPH + H+ (R00216, EC 1.1.1.40). Catalysed by malate dehydrogenase (oxaloacetate-decarboxylating)(NADP+): SG18_03140, SG18_05770, SG18_07600.
* 2-Oxo-2,3-dihydrofuran-5-acetate <=> 3-Oxoadipate. 2-Oxo-2,3-dihydrofuran-5-acetate + H2O <=> 3-Oxoadipate (R02991, EC 3.1.1.24). Catalysed by 3-oxoadipate enol-lactonase: SG18_11030, SG18_14025.
* 1-Acyl-sn-glycerol 3-phosphate <=> Phosphatidate. Phosphatidate + CoA <=> 1-Acyl-sn-glycerol 3-phosphate + Acyl-CoA (R02241, EC 2.3.1.51). Catalysed by 1-acyl-sn-glycerol-3-phosphate acyltransferase: SG18_05290, SG18_05580.
* dTDP-4-oxo-6-deoxy-D-glucose <=> dTDP-4-amino-4,6-dideoxy-D-glucose. dTDP-4-amino-4,6-dideoxy-D-glucose + 2-Oxoglutarate <=> dTDP-4-oxo-6-deoxy-D-glucose + L-Glutamate (R02773, EC 2.6.1.33). Catalysed by dTDP-4-amino-4,6-dideoxy-D-glucose transaminase: SG18_07890.
* cis-4-Hydroxy-D-proline <=> 1-Pyrroline-4-hydroxy-2-carboxylate. cis-4-Hydroxy-D-proline + Acceptor <=> 1-Pyrroline-4-hydroxy-2-carboxylate + Reduced acceptor (R11428, EC 1.5.99.-). Catalysed by D-hydroxyproline dehydrogenase subunit gamma: SG18_23460.
* 2,5-Dioxopentanoate <=> 2-Oxoglutarate. 2,5-Dioxopentanoate + NADP+ + H2O <=> 2-Oxoglutarate + NADPH + H+ (R00264, EC 1.2.1.26, 1.2.1.3). Catalysed by aldehyde dehydrogenase (NAD+): SG18_01035, SG18_19275, SG18_24570; 2,5-dioxopentanoate dehydrogenase: SG18_03990.
* Prephenate <=> 3-(4-Hydroxyphenyl)pyruvate. Prephenate + NAD+ <=> 3-(4-Hydroxyphenyl)pyruvate + CO2 + NADH + H+ (R01728, EC 1.3.1.12). Catalysed by prephenate dehydrogenase: SG18_15090.
* Succinate semialdehyde <=> Succinate. Succinate semialdehyde + NAD+ + H2O <=> Succinate + NADH + H+ (R00713, EC 1.2.1.16). Catalysed by succinate-semialdehyde dehydrogenase / glutarate-semialdehyde dehydrogenase: gabD, SG18_17035.
* Succinate semialdehyde <=> Succinate. Succinate semialdehyde + NADP+ + H2O <=> Succinate + NADPH + H+ (R00714, EC 1.2.1.16, 1.2.1.79). Catalysed by succinate-semialdehyde dehydrogenase / glutarate-semialdehyde dehydrogenase: gabD, SG18_17035.
* Prephenate <=> L-Arogenate. Oxaloacetate + L-Arogenate <=> L-Aspartate + Prephenate (R01731, EC 2.6.1.57). Catalysed by aromatic-amino-acid transaminase: SG18_07370, SG18_12285, SG18_16420.
* Benzaldehyde <=> Benzoate. Benzaldehyde + NAD+ + H2O <=> Benzoate + NADH + H+ (R01419, EC 1.2.1.28). Catalysed by benzaldehyde dehydrogenase (NAD): SG18_10060.
* 4,5-Dihydroxyphthalate <=> 3,4-Dihydroxybenzoate. 4,5-Dihydroxyphthalate <=> 3,4-Dihydroxybenzoate + CO2 (R01635, EC 4.1.1.55). Catalysed by 4,5-dihydroxyphthalate decarboxylase: SG18_24165.
* L-Arogenate <=> L-Phenylalanine. L-Arogenate <=> L-Phenylalanine + H2O + CO2 (R00691, EC 4.2.1.51, 4.2.1.91). Catalysed by cyclohexadienyl dehydratase: SG18_08055; chorismate mutase / prephenate dehydratase: SG18_15085.
* Betaine aldehyde <=> Betaine. Betaine aldehyde + NAD+ + H2O <=> Betaine + NADH + 2 H+ (R02565, EC 1.2.1.8). Catalysed by betaine-aldehyde dehydrogenase: SG18_24365.
* Betaine aldehyde <=> Betaine. Betaine aldehyde + NADP+ + H2O <=> Betaine + NADPH + 2 H+ (R02566, EC 1.2.1.8). Catalysed by betaine-aldehyde dehydrogenase: SG18_24365.
* D-Glucose 1-phosphate <=> D-Glucose 6-phosphate (R08639, EC 5.4.2.2). Catalysed by phosphomannomutase / phosphoglucomutase: SG18_05250.
* UDP-N-acetyl-alpha-D-glucosamine <=> UDP-N-acetyl-D-mannosamine (R00420, EC 5.1.3.14). Catalysed by UDP-N-acetylglucosamine 2-epimerase (non-hydrolysing): SG18_06660.
* Hexadecanoic acid <=> Palmitoyl-CoA. ATP + Hexadecanoic acid + CoA <=> AMP + Palmitoyl-CoA + Diphosphate (R01280, EC 6.2.1.3). Catalysed by long-chain-fatty-acid---CoA ligase: SG18_01660, SG18_03550, SG18_21670, SG18_23430, SG18_25890.
